One subsystem of Path2Models BMID000000142667, a genome-scale metabolic model of Belliella baltica (strain DSM 15883 / CIP 108006 / LMG 21964 / BA134): 1 reaction and 4 genes.
The model assigns no subsystems; reactions are grouped by the KEGG pathway of their KEGG reaction, so a group may be only a fragment of its pathway. Arrows are two-way because the pipeline did not curate directions.

1. Acetyl-CoA:carbon-dioxide ligase (ADP-forming), EC 6.4.1.2
   H(+) + malonyl-CoA(5-) + ADP + phosphate <-> acetyl-CoA(4-) + ATP + bicarbonate  (intracellular)
   Genes: Belba_0557 or Belba_2430 or Belba_2431 or Belba_3321

Subsystem: Tetracycline biosynthesis